# Cardiolipin Biosynthesis CL(15:0/19:0/20:0/25:0) (SMP0662562)

Organism: Rattus norvegicus
Category: Metabolite Pathway / Metabolic
Propagated by homology from SMP0222046

## Description
Cardiolipin (CL) is an important component of the inner mitochondrial membrane where it constitutes about 20% of the total lipid composition. It is essential for the optimal function of numerous enzymes that are involved in mitochondrial energy metabolism (Wikipedia). Cardiolipin biosynthesis occurs mainly in the mitochondria, but there also exists an alternative synthesis route for CDP-diacylglycerol that takes place in the endoplasmic reticulum. This second route may supplement this pathway. All membrane-localized enzymes are coloured dark green in the image. First, dihydroxyacetone phosphate (or glycerone phosphate) from glycolysis is used by the cytosolic enzyme glycerol-3-phosphate dehydrogenase [NAD(+)] to synthesize sn-glycerol 3-phosphate. Second, the mitochondrial outer membrane enzyme glycerol-3-phosphate acyltransferase esterifies an acyl-group to the sn-1 position of sn-glycerol 3-phosphate to form 1-acyl-sn-glycerol 3-phosphate (lysophosphatidic acid or LPA). Third, the enzyme 1-acyl-sn-glycerol-3-phosphate acyltransferase converts LPA into phosphatidic acid (PA or 1,2-diacyl-sn-glycerol 3-phosphate) by esterifying an acyl-group to the sn-2 position of the glycerol backbone. PA is then transferred to the inner mitochondrial membrane to continue cardiolipin synthesis. Fourth, magnesium-dependent phosphatidate cytidylyltransferase catalyzes the conversion of PA into CDP-diacylglycerol. Fifth, CDP-diacylglycerol--glycerol-3-phosphate 3-phosphatidyltransferase synthesizes phosphatidylglycerophosphate (PGP). Sixth, phosphatidylglycerophosphatase and protein-tyrosine phosphatase dephosphorylates PGP to form phosphatidylglycerol (PG). Last, cardiolipin synthase catalyzes the synthesis of cardiolipin by transferring a phosphatidyl group from a second CDP-diacylglycerol to PG. It requires a divalent metal cation cofactor.

## References
PMID 15057822, PMID 22673903, PMID 15489334, PMID 15632090